# Fatty acid degradation - Bdellovibrio sp. ZAP7
KEGG pathway bdz00071
Organism: Bdellovibrio sp. ZAP7 (Prokaryotes > Bacteria > Bdellovibrionota > Bdellovibrio)
Projected from a reference pathway through KEGG orthologs, so not all of it need apply to this organism.
Class: Metabolism > Lipid metabolism

[beta-Oxidation (module M00087, complete in this genome)]
(1) Palmitoyl-CoA => trans-Hexadec-2-enoyl-CoA. Palmitoyl-CoA + FAD <=> trans-Hexadec-2-enoyl-CoA + FADH2 (R01279, EC 1.3.99.-). Catalysed by acyl-CoA dehydrogenase: DOM22_11785.
(2) trans-Hexadec-2-enoyl-CoA <=> (S)-3-Hydroxyhexadecanoyl-CoA. (S)-3-Hydroxyhexadecanoyl-CoA <=> trans-Hexadec-2-enoyl-CoA + H2O (R04738, EC 4.2.1.17). Catalysed by 3-hydroxyacyl-CoA dehydrogenase / enoyl-CoA hydratase / 3-hydroxybutyryl-CoA epimerase: DOM22_11345.
(3) (S)-3-Hydroxyhexadecanoyl-CoA <=> 3-Oxopalmitoyl-CoA. (S)-3-Hydroxyhexadecanoyl-CoA + NAD+ <=> 3-Oxopalmitoyl-CoA + NADH + H+ (R04737, EC 1.1.1.35). Catalysed by 3-hydroxyacyl-CoA dehydrogenase / enoyl-CoA hydratase / 3-hydroxybutyryl-CoA epimerase: DOM22_11345.
(4) 3-Oxopalmitoyl-CoA <=> Tetradecanoyl-CoA + Acetyl-CoA. Tetradecanoyl-CoA + Acetyl-CoA <=> CoA + 3-Oxopalmitoyl-CoA (R03991, EC 2.3.1.16). Catalysed by acetyl-CoA acyltransferase: DOM22_11350.
(5) Tetradecanoyl-CoA => trans-Tetradec-2-enoyl-CoA. Tetradecanoyl-CoA + FAD <=> trans-Tetradec-2-enoyl-CoA + FADH2 (R03990, EC 1.3.99.-). Catalysed by acyl-CoA dehydrogenase: DOM22_11785.
(6) trans-Tetradec-2-enoyl-CoA <=> (S)-3-Hydroxytetradecanoyl-CoA. (S)-3-Hydroxytetradecanoyl-CoA <=> trans-Tetradec-2-enoyl-CoA + H2O (R04740, EC 4.2.1.17). Catalysed by 3-hydroxyacyl-CoA dehydrogenase / enoyl-CoA hydratase / 3-hydroxybutyryl-CoA epimerase: DOM22_11345.
(7) (S)-3-Hydroxytetradecanoyl-CoA <=> 3-Oxotetradecanoyl-CoA. (S)-3-Hydroxytetradecanoyl-CoA + NAD+ <=> 3-Oxotetradecanoyl-CoA + NADH (R04739, EC 1.1.1.35). Catalysed by 3-hydroxyacyl-CoA dehydrogenase / enoyl-CoA hydratase / 3-hydroxybutyryl-CoA epimerase: DOM22_11345.
(8) 3-Oxotetradecanoyl-CoA <=> Lauroyl-CoA + Acetyl-CoA. Lauroyl-CoA + Acetyl-CoA <=> CoA + 3-Oxotetradecanoyl-CoA (R03858, EC 2.3.1.16). Catalysed by acetyl-CoA acyltransferase: DOM22_11350.
(9) Lauroyl-CoA => 2-trans-Dodecenoyl-CoA. Lauroyl-CoA + FAD <=> 2-trans-Dodecenoyl-CoA + FADH2 (R03857, EC 1.3.99.-). Catalysed by acyl-CoA dehydrogenase: DOM22_11785.
(10) 2-trans-Dodecenoyl-CoA <=> (S)-3-Hydroxydodecanoyl-CoA. (S)-3-Hydroxydodecanoyl-CoA <=> 2-trans-Dodecenoyl-CoA + H2O (R04170, EC 4.2.1.17). Catalysed by 3-hydroxyacyl-CoA dehydrogenase / enoyl-CoA hydratase / 3-hydroxybutyryl-CoA epimerase: DOM22_11345.
(11) (S)-3-Hydroxydodecanoyl-CoA <=> 3-Oxododecanoyl-CoA. (S)-3-Hydroxydodecanoyl-CoA + NAD+ <=> 3-Oxododecanoyl-CoA + NADH + H+ (R04741, EC 1.1.1.35). Catalysed by 3-hydroxyacyl-CoA dehydrogenase / enoyl-CoA hydratase / 3-hydroxybutyryl-CoA epimerase: DOM22_11345.
(12) 3-Oxododecanoyl-CoA <=> Decanoyl-CoA + Acetyl-CoA. Decanoyl-CoA + Acetyl-CoA <=> CoA + 3-Oxododecanoyl-CoA (R04742, EC 2.3.1.16). Catalysed by acetyl-CoA acyltransferase: DOM22_11350.
(13) Decanoyl-CoA => trans-Dec-2-enoyl-CoA. Decanoyl-CoA + FAD <=> trans-Dec-2-enoyl-CoA + FADH2 (R04754, EC 1.3.99.-). Catalysed by acyl-CoA dehydrogenase: DOM22_11785.
(14) trans-Dec-2-enoyl-CoA <=> (S)-Hydroxydecanoyl-CoA. (S)-Hydroxydecanoyl-CoA <=> trans-Dec-2-enoyl-CoA + H2O (R04744, EC 4.2.1.17). Catalysed by 3-hydroxyacyl-CoA dehydrogenase / enoyl-CoA hydratase / 3-hydroxybutyryl-CoA epimerase: DOM22_11345.
(15) (S)-Hydroxydecanoyl-CoA <=> 3-Oxodecanoyl-CoA. Reaction R04743. No gene is listed for this step.
(16) 3-Oxodecanoyl-CoA <=> Octanoyl-CoA + Acetyl-CoA. Octanoyl-CoA + Acetyl-CoA <=> CoA + 3-Oxodecanoyl-CoA (R03778, EC 2.3.1.16). Catalysed by acetyl-CoA acyltransferase: DOM22_11350.
(17) Octanoyl-CoA => trans-Oct-2-enoyl-CoA. Octanoyl-CoA + FAD <=> trans-Oct-2-enoyl-CoA + FADH2 (R03777, EC 1.3.99.-). Catalysed by acyl-CoA dehydrogenase: DOM22_11785.
(18) trans-Oct-2-enoyl-CoA <=> (S)-3-Hydroxyoctanoyl-CoA. (S)-3-Hydroxyoctanoyl-CoA <=> trans-Oct-2-enoyl-CoA + H2O (R04746, EC 4.2.1.17). Catalysed by 3-hydroxyacyl-CoA dehydrogenase / enoyl-CoA hydratase / 3-hydroxybutyryl-CoA epimerase: DOM22_11345.
(19) (S)-3-Hydroxyoctanoyl-CoA <=> 3-Oxooctanoyl-CoA. (S)-3-Hydroxyoctanoyl-CoA + NAD+ <=> 3-Oxooctanoyl-CoA + NADH + H+ (R04745, EC 1.1.1.35). Catalysed by 3-hydroxyacyl-CoA dehydrogenase / enoyl-CoA hydratase / 3-hydroxybutyryl-CoA epimerase: DOM22_11345.
(20) 3-Oxooctanoyl-CoA <=> Hexanoyl-CoA + Acetyl-CoA. Hexanoyl-CoA + Acetyl-CoA <=> CoA + 3-Oxooctanoyl-CoA (R04747, EC 2.3.1.16). Catalysed by acetyl-CoA acyltransferase: DOM22_11350.
(21) Hexanoyl-CoA => trans-Hex-2-enoyl-CoA. Hexanoyl-CoA + FAD <=> trans-Hex-2-enoyl-CoA + FADH2 (R04751, EC 1.3.99.-). Catalysed by acyl-CoA dehydrogenase: DOM22_11785.
(22) trans-Hex-2-enoyl-CoA <=> (S)-Hydroxyhexanoyl-CoA. (S)-Hydroxyhexanoyl-CoA <=> trans-Hex-2-enoyl-CoA + H2O (R04749, EC 4.2.1.17). Catalysed by 3-hydroxyacyl-CoA dehydrogenase / enoyl-CoA hydratase / 3-hydroxybutyryl-CoA epimerase: DOM22_11345.
(23) (S)-Hydroxyhexanoyl-CoA <=> 3-Oxohexanoyl-CoA. (S)-Hydroxyhexanoyl-CoA + NAD+ <=> 3-Oxohexanoyl-CoA + NADH + H+ (R04748, EC 1.1.1.35). Catalysed by 3-hydroxyacyl-CoA dehydrogenase / enoyl-CoA hydratase / 3-hydroxybutyryl-CoA epimerase: DOM22_11345.
(24) 3-Oxohexanoyl-CoA <=> Butanoyl-CoA + Acetyl-CoA. Acetyl-CoA + Butanoyl-CoA <=> CoA + 3-Oxohexanoyl-CoA (R01177, EC 2.3.1.16, 2.3.1.9). Catalysed by acetyl-CoA C-acetyltransferase: DOM22_09945, DOM22_16450; acetyl-CoA acyltransferase: DOM22_11350.
(25) Butanoyl-CoA => Crotonoyl-CoA. Butanoyl-CoA + FAD <=> FADH2 + Crotonoyl-CoA (R01175, EC 1.3.99.-). Catalysed by acyl-CoA dehydrogenase: DOM22_11785.
(26) Crotonoyl-CoA <=> (S)-3-Hydroxybutanoyl-CoA. (S)-3-Hydroxybutanoyl-CoA <=> Crotonoyl-CoA + H2O (R03026, EC 4.2.1.17). Catalysed by 3-hydroxyacyl-CoA dehydrogenase / enoyl-CoA hydratase / 3-hydroxybutyryl-CoA epimerase: DOM22_11345.
(27) (S)-3-Hydroxybutanoyl-CoA <=> Acetoacetyl-CoA. (S)-3-Hydroxybutanoyl-CoA + NAD+ <=> Acetoacetyl-CoA + NADH + H+ (R01975, EC 1.1.1.35). Catalysed by 3-hydroxyacyl-CoA dehydrogenase / enoyl-CoA hydratase / 3-hydroxybutyryl-CoA epimerase: DOM22_11345.
(28) Acetoacetyl-CoA <=> Acetyl-CoA. 2 Acetyl-CoA <=> CoA + Acetoacetyl-CoA (R00238, EC 2.3.1.16, 2.3.1.9). Catalysed by acetyl-CoA C-acetyltransferase: DOM22_09945, DOM22_16450; acetyl-CoA acyltransferase: DOM22_11350.

[Further reactions]
* Hexadecanoic acid <=> Palmitoyl-CoA. ATP + Hexadecanoic acid + CoA <=> AMP + Palmitoyl-CoA + Diphosphate (R01280, EC 6.2.1.3). Catalysed by long-chain-fatty-acid---CoA ligase: DOM22_03405, DOM22_11510.
* (S)-3-Hydroxybutanoyl-CoA <=> (R)-3-Hydroxybutanoyl-CoA (R03276, EC 5.1.2.3). Catalysed by 3-hydroxyacyl-CoA dehydrogenase / enoyl-CoA hydratase / 3-hydroxybutyryl-CoA epimerase: DOM22_11345.
* Primary alcohol <=> Aldehyde. Primary alcohol + NAD+ <=> Aldehyde + NADH + H+ (R00623, EC 1.1.1.1). Catalysed by S-(hydroxymethyl)glutathione dehydrogenase / alcohol dehydrogenase: DOM22_19180.
* Aldehyde <=> Fatty acid. Aldehyde + NAD+ + H2O <=> Fatty acid + NADH + H+ (R00631, EC 1.2.1.3). Catalysed by aldehyde dehydrogenase (NAD+): DOM22_12170.

[Modules complete in this genome]
* beta-Oxidation, acyl-CoA synthesis (M00086)
* beta-Oxidation (M00087)
